Fatty Acid Metabolism in an organism or community that the file does not name
Subsystem of Automatically generated model for Zebrafish-Skin-het - Zebrafish-Skin-het (SimonLammmm/ad-pd-retinoid), a genome-scale metabolic model of an organism or community that the file does not name. It holds 5 reactions.
The model file names no subsystems; reactions are grouped by the subsystem or pathway that their identifiers have in BiGG, VMH, KEGG or MetaCyc, so a group may be only a fragment of its pathway.

reaction | equation | compartment | EC | gene rule | PMID
malonyl-CoA carboxy-lyase (acetyl-CoA-forming) [cytosol] | proton + Malonyl-CoA -> CO2 + Acetyl-CoA | cytoplasm | 4.1.1.9 | - | -
malonyl-CoA carboxy-lyase (acetyl-CoA-forming) [mitochondria] | H+ + Malonyl-CoA -> CO2 + Acetyl-CoA | mitochondrial matrix | 4.1.1.9 | - | -
1,2-diacyl-sn-glycerol acylhydrolase [extracellular] | H2O + Diacylglycerol -> Monoacylglycerol + R total | extracellular space | 3.1.1.3 | - | -
Linoleoyl-CoA hydrolase [cytosol] | H2O [cytoplasm] + Lnlccoa c [membrane] -> Coenzyme A [cytoplasm] + Linoleate [membrane] | several | 3.1.2.2 | - | -
Phosphatidylcholine:sterol O-acyltransferase [plasma membrane] | Phosphatidylcholine [extracellular space] + Chsterol c [extracellular space] -> 1-Lysophosphatidylcholine [membrane] + cholesterol ester [extracellular space] | several | 2.3.1.43 | - | -